Pathway: Biosynthesis of secondary metabolites - Pandoraea faecigallinarum (part 3 of 3)
KEGG pathway pfg01110
Organism: Pandoraea faecigallinarum (Prokaryotes > Bacteria > Betaproteobacteria > Pandoraea)
The steps and any description are KEGG's general ones. This genome's genes are matched to them by orthology.

[Further reactions]
- Enzyme N6-(dihydrolipoyl)lysine + NAD+ <=> Enzyme N6-(lipoyl)lysine + NADH + H+ (R07618, EC 1.8.1.4). Catalysed by dihydrolipoyl dehydrogenase: AB870_01425, AB870_20515.

[Other genes on the map]
- AB870_07120: phosphate acyltransferase [K03621; EC 2.3.1.274]

[Modules complete in this genome]
- Valine/isoleucine biosynthesis, pyruvate => valine / 2-oxobutanoate => isoleucine (M00019)
- Tryptophan biosynthesis, chorismate => tryptophan (M00023)
- Phenylalanine biosynthesis, chorismate => phenylpyruvate => phenylalanine (M00024)
- Histidine biosynthesis, PRPP => histidine (M00026)
- Glyoxylate cycle (M00012)
- Ubiquinone biosynthesis, prokaryotes, chorismate (+ polyprenyl-PP) => ubiquinol (M00117)
- Pantothenate biosynthesis, valine/L-aspartate => pantothenate (M00119)
- Threonine biosynthesis, aspartate => homoserine => threonine (M00018)
- Leucine biosynthesis, 2-oxoisovalerate => 2-oxoisocaproate (M00432)
- dTDP-L-Rha biosynthesis, Glc-1P => dTDP-L-Rha (M00793)
